# Carbon fixation in photosynthetic organisms - Deinococcus sp. D7000
KEGG pathway deid00710
Organism: Deinococcus sp. D7000 (Prokaryotes > Bacteria > Deinococcota > Deinococcus)
The steps and any description are KEGG's general ones. This genome's genes are matched to them by orthology.
Only part of this genome's gene assignments is listed here.
Class: Metabolism > Energy metabolism

[CAM (Crassulacean acid metabolism), dark (module M00168, complete in this genome)]
(1) Phosphoenolpyruvate + CO2 => Oxaloacetate. Orthophosphate + Oxaloacetate <=> H2O + Phosphoenolpyruvate + CO2 (R00345, EC 4.1.1.31). Catalysed by phosphoenolpyruvate carboxylase: HLB42_07285.
(2) Oxaloacetate => (S)-Malate. (S)-Malate + NAD+ <=> Oxaloacetate + NADH + H+ (R00342, EC 1.1.1.37). Catalysed by malate dehydrogenase: HLB42_14930.

[Reductive pentose phosphate cycle (Calvin cycle) (module M00165, partly present)]
(1) CO2 + D-Ribulose 1,5-bisphosphate => 3-Phospho-D-glycerate. Reaction R00024.
(2) 3-Phospho-D-glycerate => 3-Phospho-D-glyceroyl phosphate. ATP + 3-Phospho-D-glycerate <=> ADP + 3-Phospho-D-glyceroyl phosphate (R01512, EC 2.7.2.3). Catalysed by phosphoglycerate kinase: HLB42_08365.
(3) 3-Phospho-D-glyceroyl phosphate => D-Glyceraldehyde 3-phosphate. D-Glyceraldehyde 3-phosphate + Orthophosphate + NAD+ <=> 3-Phospho-D-glyceroyl phosphate + NADH + H+ (R01061, EC 1.2.1.12). Catalysed by glyceraldehyde 3-phosphate dehydrogenase (phosphorylating): gap (HLB42_08360).
(4) D-Glyceraldehyde 3-phosphate <=> Glycerone phosphate (R01015, EC 5.3.1.1). Catalysed by triosephosphate isomerase (TIM): HLB42_08370.
(5) D-Glyceraldehyde 3-phosphate + Glycerone phosphate => D-Fructose 1,6-bisphosphate. D-Fructose 1,6-bisphosphate <=> Glycerone phosphate + D-Glyceraldehyde 3-phosphate (R01068, EC 4.1.2.13). Catalysed by fructose-bisphosphate aldolase, class II: fba (HLB42_12865).
(6) D-Fructose 1,6-bisphosphate => D-Fructose 6-phosphate. D-Fructose 1,6-bisphosphate + H2O <=> D-Fructose 6-phosphate + Orthophosphate (R00762, EC 3.1.3.11). Catalysed by fructose-1,6-bisphosphatase II: glpX (HLB42_07635).
(7) D-Fructose 6-phosphate + D-Glyceraldehyde 3-phosphate <=> D-Erythrose 4-phosphate + D-Xylulose 5-phosphate (R01067, EC 2.2.1.1). Catalysed by transketolase: tkt (HLB42_02040).
(8) D-Erythrose 4-phosphate + Glycerone phosphate => Sedoheptulose 1,7-bisphosphate. Sedoheptulose 1,7-bisphosphate <=> Glycerone phosphate + D-Erythrose 4-phosphate (R01829, EC 4.1.2.13). Catalysed by fructose-bisphosphate aldolase, class II: fba.
(9) From the product of step 7: D-Erythrose 4-phosphate + D-Fructose 6-phosphate => Sedoheptulose 7-phosphate + D-Glyceraldehyde 3-phosphate. Sedoheptulose 7-phosphate + D-Glyceraldehyde 3-phosphate <=> D-Erythrose 4-phosphate + D-Fructose 6-phosphate (R08575, EC 2.2.1.2). Catalysed by transaldolase: tal (HLB42_01930).
(10) From the product of step 8: Sedoheptulose 1,7-bisphosphate => Sedoheptulose 7-phosphate. Reaction R01845.
(11) Sedoheptulose 7-phosphate + D-Glyceraldehyde 3-phosphate <=> D-Ribose 5-phosphate + D-Xylulose 5-phosphate (R01641, EC 2.2.1.1). Catalysed by transketolase: tkt.
(12) D-Ribose 5-phosphate <=> D-Ribulose 5-phosphate (R01056, EC 5.3.1.6). Catalysed by ribose 5-phosphate isomerase A: rpiA (HLB42_15195).
(13) From the product of step 11: D-Xylulose 5-phosphate => D-Ribulose 5-phosphate. D-Ribulose 5-phosphate <=> D-Xylulose 5-phosphate (R01529, EC 5.1.3.1). Catalysed by ribulose-phosphate 3-epimerase: rpe (HLB42_08745).
(14) D-Ribulose 5-phosphate => D-Ribulose 1,5-bisphosphate. Reaction R01523.

[Further reactions]
- Oxaloacetate => Phosphoenolpyruvate. ATP + Oxaloacetate <=> ADP + Phosphoenolpyruvate + CO2 (R00341, EC 4.1.1.49). Catalysed by phosphoenolpyruvate carboxykinase (ATP): pckA (HLB42_09215).

[Modules complete in this genome]
- CAM (Crassulacean acid metabolism), dark (M00168)
